folate transformations I in an organism or community that the file does not name
Subsystem of miBC2022_Adlercreutzia_aquisgranensis_DSM108611-draft (thh32/MiMiC2), a genome-scale metabolic model of an organism or community that the file does not name. It holds 6 reactions and 3 genes.

- NADP + 5-10-Methylenetetrahydrofolate <-> NADPH + 5-10-Methenyltetrahydrofolate in the cytosol. 5,10-methylenetetrahydrofolate:NADP+ oxidoreductase (EC 1.5.1.5), encoded by NODE_1_length_350646_cov_409.063520_98971_99810.
- H2O + 5-10-Methenyltetrahydrofolate <-> H+ + 10-Formyltetrahydrofolate in the cytosol. 5,10-Methenyltetrahydrofolate 5-hydrolase(decyclizing) (EC 3.5.4.9), encoded by NODE_1_length_350646_cov_409.063520_98971_99810.
- 5-Methyltetrahydropteroyltri-L-glutamate + Selenohomocysteine <-> Tetrahydropteroyltri-L-glutamate + Selenomethionine in the cytosol. 5-methyltetrahydropteroyltri-L-glutamate:L-selenohomocysteine Se-methyltransferase (EC 2.1.1.14), no gene assigned.
- ATP + Formate + Tetrahydrofolate -> ADP + Phosphate + 10-Formyltetrahydrofolate in the cytosol. Formate:tetrahydrofolate ligase (ADP-forming) (EC 6.3.4.3), encoded by NODE_3_length_224018_cov_390.624977_169037_170722.
- H2O + Glycine + 5-10-Methylenetetrahydrofolate <-> L-Serine + Tetrahydrofolate in the cytosol. 5,10-Methylenetetrahydrofolate:glycine hydroxymethyltransferase (EC 2.1.2.1), encoded by NODE_9_length_137209_cov_376.692982_81904_83142.
- L-Serine + H4MPT -> H2O + Glycine + 5,10-Methylenetetrahydromethanopterin in the cytosol. 5,10-methylenetetrahydromethanopterin:glycine hydroxymethyltransferase (EC 2.1.2.1), encoded by NODE_9_length_137209_cov_376.692982_81904_83142.

Genes: NODE_3_length_224018_cov_390.624977_169037_170722, NODE_9_length_137209_cov_376.692982_81904_83142, NODE_1_length_350646_cov_409.063520_98971_99810